Glycolysis / Gluconeogenesis in Halotalea alkalilenta
Subsystem of KBase model GCF_001648175.1, a genome-scale metabolic model of Halotalea alkalilenta. It holds 21 reactions and 34 genes.
The model file names no subsystems; reactions are grouped by the subsystem or pathway that their identifiers have in BiGG, VMH, KEGG or MetaCyc, so a group may be only a fragment of its pathway.

reaction | equation | compartment | EC | gene rule | PMID
ATP:oxaloacetate carboxy-lyase (transphosphorylating;phosphoenolpyruvate-forming) | ATP + Oxaloacetate → ADP + CO2 + Phosphoenolpyruvate | cytosol | 4.1.1.49 | A5892_RS16715 | -
ATP:pyruvate 2-O-phosphotransferase | ATP + Pyruvate ⇌ ADP + Phosphoenolpyruvate + H+ | cytosol | 2.7.1.40 | A5892_RS10800 | -
2-phospho-D-glycerate hydro-lyase (phosphoenolpyruvate-forming) | 2-Phospho-D-glycerate ⇌ H2O + Phosphoenolpyruvate | cytosol | 4.2.1.11 | A5892_RS06450 | -
(S)-Lactate:NAD+ oxidoreductase | NAD + L-Lactate ⇌ NADH + Pyruvate + H+ | cytosol | 1.1.1.27 | A5892_RS06170 | -
pyruvate:thiamin diphosphate acetaldehydetransferase (decarboxylating) | Pyruvate + TPP + H+ → CO2 + 2-Hydroxyethyl-ThPP | cytosol | 1.2.4.1, 2.2.1.6, 4.1.1.1 | (A5892_RS19095 and A5892_RS19100) or A5892_RS16090 | -
2-(alpha-Hydroxyethyl)thiamine diphosphate:lipoamide | Lipoamide + 2-Hydroxyethyl-ThPP ⇌ TPP + S-Acetyldihydrolipoamide | cytosol | 1.2.4.1 | A5892_RS16090 | -
acetyl-CoA:enzyme N6-(dihydrolipoyl)lysine S-acetyltransferase | Acetyl-CoA + Dihydrolipoamide ⇌ CoA + S-Acetyldihydrolipoamide | cytosol | 2.3.1.12 | A5892_RS16085 | -
glycogen synthase (ADPGlc) | ADPglucose + glycogen(n-1) ⇌ ADP + Glycogen | cytosol | 2.4.1.21 | A5892_RS17585 | -
2-Phospho-D-glycerate 2,3-phosphomutase | 2-Phospho-D-glycerate ⇌ 3-Phosphoglycerate | cytosol | 5.4.2.1, 5.4.2.11, 5.4.2.12 | A5892_RS18730 | -
ATP:3-phospho-D-glycerate 1-phosphotransferase | ATP + 3-Phosphoglycerate ⇌ ADP + 1,3-Bisphospho-D-glycerate | cytosol | 2.7.2.3 | A5892_RS00775 | -
D-Glyceraldehyde-3-phosphate:NAD+ oxidoreductase(phosphorylating) | NAD + Phosphate + Glyceraldehyde3-phosphate ⇌ NADH + H+ + 1,3-Bisphospho-D-glycerate | cytosol | 1.2.1.12, 1.2.1.59 | A5892_RS05945 | -
D-Glyceraldehyde-3-phosphate:NADP+ oxidoreductase(phosphorylating) | NADPH + H+ + 1,3-Bisphospho-D-glycerate → NADP + Phosphate + Glyceraldehyde3-phosphate | cytosol | 1.2.1.13, 1.2.1.59 | A5892_RS03680 | -
D-glyceraldehyde-3-phosphate aldose-ketose-isomerase | Glyceraldehyde3-phosphate ⇌ Glycerone-phosphate | cytosol | 5.3.1.1 | A5892_RS00155 and A5892_RS00765 | -
Ethanol:NAD+ oxidoreductase | NAD + Ethanol ⇌ NADH + H+ + Acetaldehyde | cytosol | 1.1.1.1, 1.1.1.71 | A5892_RS15530 and A5892_RS07170 and A5892_RS08135 and A5892_RS01570 and A5892_RS16595 and A5892_RS17305 | -
Acetaldehyde:NAD+ oxidoreductase | H2O + NAD + Acetaldehyde → NADH + Acetate + 2 H+ | cytosol | 1.2.1.3, 1.2.1.5 | A5892_RS16590 and A5892_RS01995 and A5892_RS18315 and A5892_RS12525 and A5892_RS04865 and A5892_RS15975 and A5892_RS15710 | -
Acetate:CoA ligase (AMP-forming) | ATP + CoA + Acetate ⇌ PPi + AMP + Acetyl-CoA + H+ | cytosol | 6.2.1.1 | A5892_RS16035 | -
alpha-D-Glucose 1-phosphate 1,6-phosphomutase | Glucose-1-phosphate ⇌ D-glucose-6-phosphate | cytosol | 5.4.2.2, 5.4.2.5 | A5892_RS13745 and A5892_RS08500 | -
alpha-D-Glucose 6-phosphate ketol-isomerase | D-glucose-6-phosphate ⇌ beta-D-Glucose 6-phosphate | cytosol | 5.1.3.15, 5.3.1.9 | A5892_RS07440 | -
beta-D-Glucose 6-phosphate ketol-isomerase | beta-D-Glucose 6-phosphate ⇌ D-fructose-6-phosphate | cytosol | 5.3.1.9 | A5892_RS07440 | -
ATP:beta-D-glucose 6-phosphotransferase | ATP + beta-D-Glucose ⇌ ADP + H+ + beta-D-Glucose 6-phosphate | cytosol | 2.7.1.1, 2.7.1.2 | A5892_RS05940 | -
D-glucose 1-epimerase | D-Glucose ⇌ beta-D-Glucose | cytosol | 5.1.3.3 | A5892_RS05935 | -

Genes: A5892_RS16715, A5892_RS16090, A5892_RS10800, A5892_RS05945, A5892_RS16590, A5892_RS01995, A5892_RS18315, A5892_RS12525, A5892_RS04865, A5892_RS15975, A5892_RS15710, A5892_RS07440, A5892_RS06170, A5892_RS00155, A5892_RS00765, A5892_RS17585, A5892_RS16085, A5892_RS05940, A5892_RS00775, A5892_RS18730, A5892_RS15530, A5892_RS07170, A5892_RS08135, A5892_RS01570, A5892_RS16595, A5892_RS17305, A5892_RS19095, A5892_RS19100, A5892_RS06450, A5892_RS16035, A5892_RS03680, A5892_RS13745, A5892_RS08500, A5892_RS05935